De Novo Triacylglycerol Biosynthesis TG(22:4(7Z,10Z,13Z,16Z)/18:3(9Z,12Z,15Z)/22:6(4Z,7Z,10Z,13Z,16Z,19Z)) (SMP0025395, PW026270)

Organism: Homo sapiens
Category: Metabolite Pathway / Metabolic

Description
A triglyceride (TG, triacylglycerol, TAG, or triacylglyceride) is an ester derived from glycerol and three fatty acids. Triglycerides are the main constituents of body fat in humans and other animals, as well as vegetable fat. They are also present in the blood to enable the bidirectional transference of adipose fat and blood glucose from the liver, and are a major component of human skin oils. (Wikipedia) De novo biosynthesis of triglycerides is also known as the phosphatidic acid pathway, and it is mainly associated with the liver and adipose tissue. All membrane-localized enzymes are coloured dark green in the image. First, dihydroxyacetone phosphate (or glycerone phosphate) from glycolysis is used by the cytosolic enzyme glycerol-3-phosphate dehydrogenase [NAD(+)] to synthesize sn-glycerol 3-phosphate. Second, the mitochondrial outer membrane enzyme glycerol-3-phosphate acyltransferase esterifies an acyl-group to the sn-1 position of sn-glycerol 3-phosphate to form 1-acyl-sn-glycerol 3-phosphate (lysophosphatidic acid or LPA). The next three steps are localized to the endoplasmic reticulum membrane. The enzyme 1-acyl-sn-glycerol-3-phosphate acyltransferase converts LPA into phosphatidic acid (1,2-diacyl-sn-glycerol 3-phosphate) by esterifying an acyl-group to the sn-2 position of the glycerol backbone. Next, magnesium-dependent phosphatidate phosphatase catalyzes the conversion of phosphatidic acid into diacylglycerol. Last, the enzyme diacylglycerol O-acyltransferase synthesizes triacylglycerol from diacylglycerol and a fatty acyl-CoA.

Reactions
1. NADH + Dihydroxyacetone phosphate + Hydrogen Ion => NAD + Glycerol 3-phosphate; catalysed by Glycerol-3-phosphate dehydrogenase [NAD(+)], cytoplasmic (GPD1)
2. Glycerol 3-phosphate + Adrenoyl-CoA => Coenzyme A + LPA(22:4(7Z,10Z,13Z,16Z)/0:0); catalysed by Glycerol-3-phosphate acyltransferase 1, mitochondrial (GPAM)
3. LPA(22:4(7Z,10Z,13Z,16Z)/0:0) + alpha-Linolenoyl-CoA => Coenzyme A + PA(22:4(7Z,10Z,13Z,16Z)/18:3(9Z,12Z,15Z)); catalysed by 1-acyl-sn-glycerol-3-phosphate acyltransferase alpha (AGPAT1)
4. Water + PA(22:4(7Z,10Z,13Z,16Z)/18:3(9Z,12Z,15Z)) => DG(22:4(7Z,10Z,13Z,16Z)/18:3(9Z,12Z,15Z)/0:0) + Phosphate; catalysed by Phosphatidate phosphatase LPIN1 (LPIN1)
5. Docosahexaenoyl-CoA + DG(22:4(7Z,10Z,13Z,16Z)/18:3(9Z,12Z,15Z)/0:0) => Coenzyme A + TG(22:4(7Z,10Z,13Z,16Z)/18:3(9Z,12Z,15Z)/22:6(4Z,7Z,10Z,13Z,16Z,19Z)); catalysed by Diacylglycerol O-acyltransferase 1 (DGAT1)

Linked pathways
Glycolysis via Dihydroxyacetone phosphate

Proteins
Glycerol-3-phosphate acyltransferase 1, mitochondrial (GPAM, Q9HCL2); Glycerol-3-phosphate dehydrogenase [NAD(+)], cytoplasmic (GPD1, P21695); 1-acyl-sn-glycerol-3-phosphate acyltransferase alpha (AGPAT1, Q99943); Diacylglycerol O-acyltransferase 1 (DGAT1, O75907); Phosphatidate phosphatase LPIN1 (LPIN1, Q14693)

Metabolites
Adrenoyl-CoA; Coenzyme A; DG(22:4(7Z,10Z,13Z,16Z)/18:3(9Z,12Z,15Z)/0:0); Dihydroxyacetone phosphate; Docosahexaenoyl-CoA; Glycerol 3-phosphate; Hydrogen Ion; LPA(22:4(7Z,10Z,13Z,16Z)/0:0); NAD; NADH; PA(22:4(7Z,10Z,13Z,16Z)/18:3(9Z,12Z,15Z)); Phosphate; TG(22:4(7Z,10Z,13Z,16Z)/18:3(9Z,12Z,15Z)/22:6(4Z,7Z,10Z,13Z,16Z,19Z)); Water; alpha-Linolenoyl-CoA

References
PMID 18238778, PMID 21873652, PMID 16214399, PMID 8944226, PMID 24549054, PMID 7772607, PMID 14702039, PMID 17974005